AGORA2 Bacillus cereus BGSC 6E1: Vitamin A metabolism
Organism: Bacillus cereus BGSC 6E1
4 reactions and 13 genes.

- Nicotinamide adenine dinucleotide + All-trans-Retinol <=> proton + Nicotinamide adenine dinucleotide - reduced + All-trans-Retinal in the cytosol. Retinol Dehydrogenase (All-Trans) (EC 1.1.1.1, 1.1.1.105), encoded by WP_000644531.1 or BCERE0004_RS21285 or WP_001158515.1 or WP_000546073.1 or WP_000444449.1 or WP_000645285.1 or BCERE0004_RS28535 or BCERE0004_RS12940 or WP_000021739.1 or BCERE0004_RS10740. Rhea 21287; KEGG R02124; MetaNetX MNXR103439.
- All-trans-Retinol <=> 11-cis-retinol in the cytosol. Retinol Isomerase (11-Cis) (EC 5.2.1.7), encoded by WP_001231037.1. MetaNetX MNXR104002.
- Palmitoyl-CoA (n-C16:0CoA) + 11-cis-retinol <=> 11-Cis-Retinyl-Palmitate + Coenzyme A in the cytosol. Long-Chain-Alcohol O-Fatty-Acyltransferase (EC 2.3.1.75, 2.3.1.76, 2.3.1.135), encoded by WP_000067222.1 or BCERE0004_RS26350. KEGG R08381.
- Acyl coenzyme A + All-trans-Retinol <=> Retinyl Ester + Coenzyme A + proton in the cytosol. Acyl-CoA:retinol O-acyltransferase, encoded by BCERE0004_RS26350 or WP_000067222.1.